Path2Models BMID000000142106: genome-scale metabolic model of Lawsonia intracellularis N343
Generated automatically from KEGG and MetaCyc with the SuBliMinaL Toolbox for the Path2Models project (PMID 24180668). The file also holds 571 placeholder transport steps without genes, one for each metabolite, which are not listed.

The model has 487 reactions, 1085 metabolites and 284 genes. Metabolites by compartment: intracellular 527, extracellular 525, biomass 33.
The model assigns no subsystems; reactions are grouped by the KEGG pathway of their KEGG reaction, so a group may be only a fragment of its pathway. Arrows are two-way because the pipeline did not curate directions.

Subsystems (reactions, genes):
- Purine metabolism: 55, 40
- Fatty acid biosynthesis: 42, 8
- Pyrimidine metabolism: 39, 33
- Glycolysis / Gluconeogenesis: 25, 21
- Aminoacyl-tRNA biosynthesis: 25, 27
- Amino sugar and nucleotide sugar metabolism: 22, 19
- Alanine, aspartate and glutamate metabolism: 18, 14
- Lipopolysaccharide biosynthesis: 17, 17
- Methane metabolism: 16, 14
- Glycerophospholipid metabolism: 16, 14
- Biotin metabolism: 16, 11
- Arginine and proline metabolism: 15, 7
- Terpenoid backbone biosynthesis: 15, 9
- Peptidoglycan biosynthesis: 14, 10
- Carbon fixation in photosynthetic organisms: 13, 11
- Pentose phosphate pathway: 13, 11
- Pyruvate metabolism: 13, 15
- One carbon pool by folate: 13, 9
- Nicotinate and nicotinamide metabolism: 13, 8
- Porphyrin and chlorophyll metabolism: 13, 10
- Pantothenate and CoA biosynthesis: 12, 8
- Fructose and mannose metabolism: 10, 9
- Carbon fixation pathways in prokaryotes: 10, 17
- Reactions with no subsystem: 10, 10
- Lysine biosynthesis: 10, 9
- Riboflavin metabolism: 10, 6
- Folate biosynthesis: 10, 6
- Glycine, serine and threonine metabolism: 9, 8
- Galactose metabolism: 9, 7
- Nitrogen metabolism: 9, 4
- Valine, leucine and isoleucine biosynthesis: 9, 3
- Thiamine metabolism: 9, 7
- Citrate cycle (TCA cycle): 8, 8
- Ubiquinone and other terpenoid-quinone biosynthesis: 8, 4
- Phenylalanine, tyrosine and tryptophan biosynthesis: 8, 7
- Starch and sucrose metabolism: 7, 6
- Valine, leucine and isoleucine degradation: 7, 6
- Streptomycin biosynthesis: 6, 6
- Biosynthesis of unsaturated fatty acids: 5, 5
- Cysteine and methionine metabolism: 5, 5
- Taurine and hypotaurine metabolism: 5, 4
- D-Glutamine and D-glutamate metabolism: 5, 4
- Tryptophan metabolism: 4, 2
- Selenocompound metabolism: 4, 3
- Polyketide sugar unit biosynthesis: 4, 4
- Glycerolipid metabolism: 4, 4
- Pentose and glucuronate interconversions: 3, 3
- Butanoate metabolism: 3, 3
- Cyanoamino acid metabolism: 3, 2
- Glyoxylate and dicarboxylate metabolism: 3, 2
- Glucosinolate biosynthesis: 3, 2
- Propanoate metabolism: 3, 3
- Inositol phosphate metabolism: 2, 2
- D-Alanine metabolism: 2, 2
- Glutathione metabolism: 2, 1
- Ascorbate and aldarate metabolism: 1, 1
- C5-Branched dibasic acid metabolism: 1, 1
- Benzoxazinoid biosynthesis: 1, 1
- Butirosin and neomycin biosynthesis: 1, 1
- Biosynthesis of vancomycin group antibiotics: 1, 1
- Tetracycline biosynthesis: 1, 1
- Aflatoxin biosynthesis: 1, 1
- Histidine metabolism: 1, 1
- Zeatin biosynthesis: 1, 1
- beta-Alanine metabolism: 1, 1
- Biosynthesis of ansamycins: 1, 1
- Phenylalanine metabolism: 1, 1
- Aminobenzoate degradation: 1, 1
- Nitrotoluene degradation: 1, 2
- Toluene degradation: 1, 1

Biomass reaction BIOMASS_REACTION: glycine + L-tyrosine zwitterion + L-aspartate(1-) + L-lysinium(1+) + L-threonine zwitterion + L-isoleucine zwitterion + L-leucine zwitterion + L-valine zwitterion + L-argininium(1+) + L-asparagine zwitterion + glutamate(1-) + L-glutamine zwitterion + L-proline + L-histidine zwitterion + L-alanine zwitterion + L-serine + L-cysteine zwitterion + L-methionine zwitterion + L-phenylalanine + L-tryptophan zwitterion + AMP + GMP(3-) + CMP + UMP(2-) + dAMP + dGMP(2-) + dCMP(2-) + dTMP + glycogen + ATP => ADP + phosphate + biomass